Nitrogen metabolism in Mycobacteroides abscessus ATCC 19977
Subsystem of KBase model GCF_000069185.1, a genome-scale metabolic model of Mycobacteroides abscessus ATCC 19977. It holds 7 reactions and 14 genes.
The model file names no subsystems; reactions are grouped by the subsystem or pathway that their identifiers have in BiGG, VMH, KEGG or MetaCyc, so a group may be only a fragment of its pathway.

reaction | equation | compartment | EC | gene rule | PMID
ammonium-hydroxide:NADP+ oxidoreductase | 3 NADH + 5 H+ + Nitrite => 2 H2O + 3 NAD + NH3 | cytosol | 1.6.6.-, 1.7.1.15, 1.7.1.4 | nirB and nirD and MAB_RS12430 | -
carbonate hydro-lyase (carbon-dioxide-forming) | H+ + H2CO3 <=> H2O + CO2 | cytosol | 4.2.1.1 | MAB_RS13050 and MAB_RS16270 and MAB_RS15705 and MAB_RS02525 and MAB_RS02985 and MAB_RS13485 and MAB_RS20920 | -
nitric oxide, NAD(P)H2:oxygen oxidoreductase | NADH + 2 O2 + 2 NO <=> NAD + H+ + 2 Nitrate | cytosol | 1.14.12.17 | MAB_RS15880 and MAB_RS21640 and MAB_RS15885 | -
nitric oxide, NADPH2:oxygen oxidoreductase | NADPH + 2 O2 + 2 NO <=> NADP + H+ + 2 Nitrate | cytosol | 1.14.12.17 | MAB_RS15880 and MAB_RS21640 and MAB_RS15885 | -
Nitrite reductase (NAD(P)H) | 3 NADPH + 5 H+ + Nitrite => 2 H2O + 3 NADP + NH3 | cytosol | 1.7.1.4 | nirB or nirD | -
Cyanate C-N-lyase | H+ + H2CO3 + Cyanate <=> CO2 + Carbamate | cytosol | 4.2.1.104 | cynS and cynS | -
carbamate hydro-lyase | 2 H+ + Carbamate <=> CO2 + NH3 | cytosol | 3.5.1.110, 4.2.1.104 | cynS and cynS | -